A KEGG organism pathway
Organism: Stutzerimonas stutzeri 28a24 (Prokaryotes > Bacteria > other Gammaproteobacteria > Stutzerimonas)
Projected from a reference pathway through KEGG orthologs, so not all of it need apply to this organism.
Only part of this genome's gene assignments is listed here.

## Reaction sequence 1
1. D-Fructose 6-phosphate + D-Glyceraldehyde 3-phosphate <=> D-Erythrose 4-phosphate + D-Xylulose 5-phosphate (R01067, EC 2.2.1.1). Catalysed by transketolase: CH92_19585.
2. D-Erythrose 4-phosphate + D-Fructose 6-phosphate <=> Sedoheptulose 7-phosphate + D-Glyceraldehyde 3-phosphate. Sedoheptulose 7-phosphate + D-Glyceraldehyde 3-phosphate <=> D-Erythrose 4-phosphate + D-Fructose 6-phosphate (R08575, EC 2.2.1.2). Catalysed by transaldolase: CH92_08290.
3. Sedoheptulose 7-phosphate + D-Glyceraldehyde 3-phosphate <=> D-Ribose 5-phosphate + D-Xylulose 5-phosphate (R01641, EC 2.2.1.1). Catalysed by transketolase: CH92_19585.
4. D-Xylulose 5-phosphate <=> D-Ribulose 5-phosphate. D-Ribulose 5-phosphate <=> D-Xylulose 5-phosphate (R01529, EC 5.1.3.1). Catalysed by ribulose-phosphate 3-epimerase: CH92_02860.
5. D-Ribulose 5-phosphate <=> D-Ribose 5-phosphate. D-Ribose 5-phosphate <=> D-Ribulose 5-phosphate (R01056, EC 5.3.1.6). Catalysed by ribose 5-phosphate isomerase A: CH92_01665.

## Reaction sequence 2
1. beta-D-Glucose 6-phosphate => D-Glucono-1,5-lactone 6-phosphate. beta-D-Glucose 6-phosphate + NADP+ <=> D-Glucono-1,5-lactone 6-phosphate + NADPH + H+ (R02736, EC 1.1.1.363, 1.1.1.49). Catalysed by glucose-6-phosphate 1-dehydrogenase: CH92_12375.
2. D-Glucono-1,5-lactone 6-phosphate => 6-Phospho-D-gluconate. D-Glucono-1,5-lactone 6-phosphate + H2O <=> 6-Phospho-D-gluconate (R02035, EC 3.1.1.31). Catalysed by 6-phosphogluconolactonase: CH92_12370; 6-phosphogluconolactonase: CH92_00835.
3. 6-Phospho-D-gluconate => 2-Dehydro-3-deoxy-6-phospho-D-gluconate. 6-Phospho-D-gluconate <=> 2-Dehydro-3-deoxy-6-phospho-D-gluconate + H2O (R02036, EC 4.2.1.12). Catalysed by phosphogluconate dehydratase: CH92_12435.
4. 2-Dehydro-3-deoxy-6-phospho-D-gluconate <=> D-Glyceraldehyde 3-phosphate + Pyruvate (R05605, EC 4.1.2.14). Catalysed by 2-dehydro-3-deoxyphosphogluconate aldolase / (4S)-4-hydroxy-2-oxoglutarate aldolase: CH92_12365.

## Reaction sequence 3 (genes listed for only part of it)
1. beta-D-Glucose 6-phosphate => D-Glucono-1,5-lactone 6-phosphate. Reaction R02736 (CH92_12375), as in step 1 of reaction sequence 2. Alternatively: beta-D-Glucose 6-phosphate + NAD+ <=> D-Glucono-1,5-lactone 6-phosphate + NADH + H+ (R10907, EC 1.1.1.363). Catalysed by glucose-6-phosphate 1-dehydrogenase: CH92_12375.
2. D-Glucono-1,5-lactone 6-phosphate => 6-Phospho-D-gluconate. Reaction R02035 (CH92_12370, CH92_00835), as in step 2 of reaction sequence 2.
3. 6-Phospho-D-gluconate => D-Ribulose 5-phosphate. Reaction R01528 or R10221.
4. D-Ribulose 5-phosphate <=> D-Xylulose 5-phosphate. Reaction R01529 (CH92_02860), as in step 4 of reaction sequence 1.
5. From the product of step 3: D-Ribulose 5-phosphate <=> D-Ribose 5-phosphate. Reaction R01056 (CH92_01665), as in step 5 of reaction sequence 1.
6. D-Ribose 5-phosphate + D-Xylulose 5-phosphate <=> Sedoheptulose 7-phosphate + D-Glyceraldehyde 3-phosphate. Reaction R01641 (CH92_19585), as in step 3 of reaction sequence 1.
7. Sedoheptulose 7-phosphate + D-Glyceraldehyde 3-phosphate <=> D-Erythrose 4-phosphate + D-Fructose 6-phosphate. Reaction R08575 (CH92_08290), as in step 2 of reaction sequence 1.
8. D-Erythrose 4-phosphate + D-Xylulose 5-phosphate <=> D-Fructose 6-phosphate + D-Glyceraldehyde 3-phosphate. Reaction R01067 (CH92_19585), as in step 1 of reaction sequence 1.
9. D-Fructose 6-phosphate <=> alpha-D-Glucose 6-phosphate. alpha-D-Glucose 6-phosphate <=> D-Fructose 6-phosphate (R13199, EC 5.3.1.9). Catalysed by glucose-6-phosphate isomerase: CH92_04740.
10. alpha-D-Glucose 6-phosphate <=> beta-D-Glucose 6-phosphate (R02739, EC 5.3.1.9). Catalysed by glucose-6-phosphate isomerase: CH92_04740.

## Further reactions
  D-Fructose 1,6-bisphosphate <=> D-Glyceraldehyde 3-phosphate. D-Fructose 1,6-bisphosphate <=> Glycerone phosphate + D-Glyceraldehyde 3-phosphate (R01068, EC 4.1.2.13). Catalysed by fructose-bisphosphate aldolase, class II: CH92_19560.
  D-Ribose 5-phosphate <=> 5-Phospho-alpha-D-ribose 1-diphosphate. ATP + D-Ribose 5-phosphate <=> AMP + 5-Phospho-alpha-D-ribose 1-diphosphate (R01049, EC 2.7.6.1). Catalysed by ribose-phosphate pyrophosphokinase: CH92_16470.
  6-Phospho-D-gluconate => 6-Phospho-2-dehydro-D-gluconate. 6-Phospho-D-gluconate + NAD+ <=> 6-Phospho-2-dehydro-D-gluconate + NADH + H+ (R02032, EC 1.1.1.43). Catalysed by phosphogluconate 2-dehydrogenase: CH92_21465.
  6-Phospho-D-gluconate => 6-Phospho-2-dehydro-D-gluconate. 6-Phospho-D-gluconate + NADP+ <=> 6-Phospho-2-dehydro-D-gluconate + NADPH + H+ (R02034, EC 1.1.1.43). Catalysed by phosphogluconate 2-dehydrogenase: CH92_21465.
  D-Fructose 1,6-bisphosphate => D-Fructose 6-phosphate. D-Fructose 1,6-bisphosphate + H2O <=> D-Fructose 6-phosphate + Orthophosphate (R00762, EC 3.1.3.11). Catalysed by fructose-1,6-bisphosphatase I: CH92_01140.
  alpha-D-Glucose 6-phosphate <=> beta-D-Fructose 6-phosphate (R02740, EC 5.3.1.9). Catalysed by glucose-6-phosphate isomerase: CH92_04740.
  D-Gluconic acid => 6-Phospho-D-gluconate. ATP + D-Gluconic acid <=> ADP + 6-Phospho-D-gluconate (R01737, EC 2.7.1.12). Catalysed by gluconokinase: CH92_03780.
  D-Gluconic acid => 2-Keto-D-gluconic acid. D-Gluconic acid + FAD <=> 2-Keto-D-gluconic acid + FADH2 (R01741, EC 1.1.99.3). Catalysed by gluconate 2-dehydrogenase alpha chain: CH92_07330; gluconate 2-dehydrogenase gamma chain: CH92_07325.
  D-Glycerate => 2-Phospho-D-glycerate. D-Glycerate + ATP <=> 2-Phospho-D-glycerate + ADP (R08572, EC 2.7.1.165). Catalysed by glycerate 2-kinase: CH92_05795.
  D-Glucono-1,5-lactone => D-Gluconic acid. D-Glucono-1,5-lactone + H2O <=> D-Gluconic acid (R01519, EC 3.1.1.17). Catalysed by gluconolactonase: CH92_09800.
  D-Ribose <=> D-Ribose 5-phosphate. ATP + D-Ribose <=> ADP + D-Ribose 5-phosphate (R01051, EC 2.7.1.15). Catalysed by ribokinase: CH92_01520.
  alpha-D-Ribose 1-phosphate <=> D-Ribose 5-phosphate (R01057, EC 5.4.2.2). Catalysed by phosphoglucomutase: CH92_10435; phosphomannomutase / phosphoglucomutase: CH92_02055.
  beta-D-Glucose <=> D-Glucono-1,5-lactone. beta-D-Glucose + NAD+ <=> D-Glucono-1,5-lactone + NADH + H+ (R01520, EC 1.1.1.47). Catalysed by glucose 1-dehydrogenase: CH92_19420.
  beta-D-Glucose <=> D-Glucono-1,5-lactone. beta-D-Glucose + NADP+ <=> D-Glucono-1,5-lactone + NADPH + H+ (R01521, EC 1.1.1.47). Catalysed by glucose 1-dehydrogenase: CH92_19420.
  Deoxyribose <=> 2-Deoxy-D-ribose 5-phosphate. 2-Deoxy-D-ribose 5-phosphate + ADP <=> Deoxyribose + ATP (R02750, EC 2.7.1.15). Catalysed by ribokinase: CH92_01520.
  D-Ribose 1,5-bisphosphate => 5-Phospho-alpha-D-ribose 1-diphosphate. D-Ribose 1,5-bisphosphate + ATP <=> 5-Phospho-alpha-D-ribose 1-diphosphate + ADP (R06836, EC 2.7.4.23). Catalysed by ribose 1,5-bisphosphokinase: CH92_04015.

Name of this pathway: Pentose phosphate pathway - Stutzerimonas stutzeri 28a24
KEGG pathway pstt00030
Class: Metabolism > Carbohydrate metabolism

## Modules complete in this genome
  PRPP biosynthesis, ribose-5P => PRPP (M00005)
  Pentose phosphate pathway, non-oxidative phase, fructose-6P => ribose-5P (M00007)
  Entner-Doudoroff pathway, glucose-6P => glyceraldehyde-3P + pyruvate (M00008)
